One subsystem of Path2Models BMID000000142709, a genome-scale metabolic model of Methylophaga sp. (strain JAM7): 5 reactions and 9 genes.
The model assigns no subsystems; reactions are grouped by the KEGG pathway of their KEGG reaction, so a group may be only a fragment of its pathway. Arrows are two-way because the pipeline did not curate directions.

reaction | equation | compartment | EC | gene rule | PMID
R03898 | H2O + citraconate(2-) <=> D-erythro-3-methylmalate(2-) | intracellular | 4.2.1.35 | Q7C_1684 or Q7C_2520 | -
(2R,3S)-3-methylmalate:NAD+ oxidoreductase | NADH(2-) + CO(2) + 2-oxobutanoate <=> D-erythro-3-methylmalate(2-) + NAD(+) | intracellular | 1.1.1.85, 1.1.1.n5 | Q7C_2521 | -
(R)-2-Methylmalate hydro-lyase | H2O + citraconate(2-) <=> D-citramalate(2-) | intracellular | 4.2.1.35 | Q7C_1684 or Q7C_2520 | -
pyruvate:pyruvate acetaldehydetransferase (decarboxylating) | H(+) + 2 pyruvate <=> CO(2) + 2-acetyllactate | intracellular | 2.2.1.6, 4.1.3.18 | Q7C_1183 or Q7C_2057 or Q7C_2653 or Q7C_2654 | -
Itaconate:CoA ligase (ADP-forming) | CoA + itaconate(2-) + ATP <=> itaconyl-CoA(5-) + ADP + phosphate | intracellular | 6.2.1.5 | Q7C_443 or Q7C_444 | -

Subsystem: C5-Branched dibasic acid metabolism